One subsystem of SRR9275011.asm1 (Gibbons-Lab/2021_microbiome_course_data), a genome-scale metabolic model of an organism or community that the file does not name: 83 reactions and 45 genes.
The model file names no subsystems; reactions are grouped by the subsystem or pathway that their identifiers have in BiGG, VMH, KEGG or MetaCyc, so a group may be only a fragment of its pathway.

- Adenine + H2O + H+ -> Hypoxanthine + Ammonium in the cytosol. Adenine deaminase (EC 3.5.4.2), encoded by k141_32_56. Rhea 23688, 23689; KEGG R01244; MetaNetX MNXR95443.
- Hypoxanthine + 5-Phospho-alpha-D-ribose 1-diphosphate -> IMP + Diphosphate in the cytosol. Hypoxanthine phosphoribosyltransferase (Hypoxanthine) (EC 2.4.2.8), encoded by k141_69_118. Rhea 17973, 17974; KEGG R01132; MetaNetX MNXR100752.
- Deoxyinosine + Phosphate <-> 2-Deoxy-D-ribose 1-phosphate + Hypoxanthine in the cytosol. Purine-nucleoside phosphorylase (Deoxyinosine) (EC 2.4.2.1, 2.4.2.4), no gene assigned. Rhea 27750, 27751; KEGG R02748; MetaNetX MNXR103348.
- Phosphate + Thymidine <-> 2-Deoxy-D-ribose 1-phosphate + Thymine in the cytosol. Thymidine phosphorylase (EC 2.4.2.2, 2.4.2.4), no gene assigned. Rhea 16037, 16038; KEGG R01570; MetaNetX MNXR104887.
- AMP + ATP <-> 2 ADP in the cytosol. Adenylate kinase (EC 2.7.4.3), encoded by k141_69_41. Rhea 12973, 12974; KEGG R00127; MetaNetX MNXR95450.
- AMP + GTP <-> ADP + GDP in the cytosol. Adentylate kinase (GTP) (EC 2.7.4.10, 2.7.4.4), encoded by k141_69_41. Rhea 29863, 29864; MetaNetX MNXR95452.
- ATP -> CAMP + Diphosphate in the cytosol. Adenylate cyclase (EC 4.6.1.1), encoded by k141_42_28. Rhea 15389, 15390; KEGG R00089; MetaNetX MNXR95444.
- CAMP + H2O -> AMP + H+ in the cytosol. 3',5'-cyclic-nucleotide phosphodiesterase (EC 3.1.4.17, 3.1.4.53), no gene assigned. Rhea 25277, 25278; KEGG R00191; MetaNetX MNXR95886.
- Adenosine + ATP -> ADP + AMP + H+ in the cytosol. Adenosine kinase (EC 2.7.1.20, 2.7.1.74), encoded by k141_69_41. Rhea 20824, 20825; KEGG R00185; MetaNetX MNXR95456.
- ADPribose + H2O -> AMP + 2 H+ + Alpha-D-Ribose 5-phosphate in the cytosol. ADPribose diphosphatase (EC 3.6.1.13), encoded by k141_68_17 or k141_83_38. MetaNetX MNXR95480.
- Adenine + 5-Phospho-alpha-D-ribose 1-diphosphate -> AMP + Diphosphate in the cytosol. Adenine phosphoribosyltransferase (EC 2.4.2.7, 2.4.2.8), encoded by k141_69_118 or k141_92_5. Rhea 16609, 16610; KEGG R00190; MetaNetX MNXR95482.
- 2 ATP + H+ -> P1,P4-Bis(5'-adenosyl) tetraphosphate + Diphosphate in the cytosol. Ap4A synthetase (EC 2.7.7), encoded by k141_69_90. Rhea 34935, 34936; MetaNetX MNXR95858.
- P1,P4-Bis(5'-adenosyl) tetraphosphate + H2O -> 2 ADP + 2 H+ in the cytosol. Ap4A hydrolase (EC 3.6.1.41), no gene assigned. Rhea 24252, 24253; KEGG R00125; MetaNetX MNXR95856.
- ATP + H2O + H+ -> ITP + Ammonium in the cytosol. ATP amine hydrolysis (spontaneous) (EC 3.5.4.17, 3.5.4.18), spontaneous (no gene). Rhea 13037, 13038; KEGG R00088; MetaNetX MNXR96130.
- AMP + ITP <-> ADP + IDP in the cytosol. Adentylate kinase (ITP), encoded by k141_69_41. Rhea 29867, 29868; MetaNetX MNXR95453.
- H2O + ITP -> H+ + IMP + Diphosphate in the cytosol. Nucleoside triphosphate pyrophosphorylase (itp) (EC 3.6.1.-, 3.6.1.8, 3.6.1.9), encoded by k141_45_50 or k141_79_26. Rhea 29399, 29400; KEGG R00720; MetaNetX MNXR102056.
- Cytosine + H2O + H+ -> Ammonium + Uracil in the cytosol. Cytosine deaminase (EC 3.5.4.1), encoded by k141_58_6 or k141_84_30. Rhea 20605, 20606; KEGG R00974; MetaNetX MNXR96927.
- 5,6-dihydrouracil + NAD+ <-> H+ + NADH + Uracil in the cytosol. Dihydrouracil dehydrogenase (NAD) (EC 1.3.1.1), encoded by k141_86_13. Rhea 20189, 20190; KEGG R00977; MetaNetX MNXR97816.
- Phosphate + Uridine <-> Alpha-D-Ribose 1-phosphate + Uracil in the cytosol. Pyrimidine-nucleoside phosphorylase (uracil) (EC 2.4.2.2, 2.4.2.3), no gene assigned. Rhea 24388, 24389; KEGG R01876; MetaNetX MNXR103377.
- Phosphate + Xanthosine <-> Alpha-D-Ribose 1-phosphate + Xanthine in the cytosol. Purine-nucleoside phosphorylase (Xanthosine) (EC 2.4.2.-, 2.4.2.1), no gene assigned. Rhea 27638, 27639; KEGG R02297; MetaNetX MNXR103349.
- 5-Phospho-alpha-D-ribose 1-diphosphate + Xanthine -> Diphosphate + Xanthosine 5'-phosphate in the cytosol. Xanthine phosphoribosyltransferase (EC 2.4.2.22, 2.4.2.8), encoded by k141_38_12 or k141_69_118. Rhea 10800, 10801; KEGG R02142; MetaNetX MNXR105243.
- 5-Phospho-alpha-D-ribose 1-diphosphate + Uracil -> Diphosphate + UMP in the cytosol. Uracil phosphoribosyltransferase (EC 2.4.2.9), encoded by k141_30_37. Rhea 13017, 13018; KEGG R00966; MetaNetX MNXR105142.
- ATP + UMP <-> ADP + UDP in the cytosol. UMP kinase (EC 2.7.4.14, 2.7.4.22, 2.7.4.4), encoded by k141_6_25 or k141_92_53 or (k141_6_25 and k141_92_53). Rhea 24400, 24401; KEGG R00158; MetaNetX MNXR105118.
- ATP + CMP <-> ADP + CDP in the cytosol. Cytidylate kinase (CMP) (EC 2.7.4.14, 2.7.4.25), encoded by k141_6_25. Rhea 11600, 11601; KEGG R00512; MetaNetX MNXR97047.
- ATP + CDP <-> ADP + CTP in the cytosol. Nucleoside-diphosphate kinase (ATP:CDP) (EC 2.7.4.6), encoded by k141_69_41. Rhea 25237, 25238; KEGG R00570; MetaNetX MNXR101936.
- CTP + H2O -> CDP + H+ + Phosphate in the cytosol. Nucleoside-triphosphatase (CTP) (EC 3.6.1.15, 3.6.1.5), encoded by k141_79_25. Rhea 29387, 29388; KEGG R00569; MetaNetX MNXR102045.
- CDP + H+ + Phosphoenolpyruvate -> CTP + Pyruvate in the cytosol. Pyruvate kinase(4) (EC 2.7.1.40), encoded by k141_83_37. KEGG R00572; MetaNetX MNXR103373.
- CTP + H2O -> CMP + H+ + Diphosphate in the cytosol. Nucleoside triphosphate pyrophosphorylase (ctp) (EC 3.6.1.65, 3.6.1.8, 3.6.1.9), encoded by k141_63_4 or k141_76_5. Rhea 27762, 27763; KEGG R00515; MetaNetX MNXR102053.
- CTP + Reduced thioredoxin -> DCTP + H2O + Oxidized thioredoxin in the cytosol. Ribonucleoside triphosphate reductase  CTP (EC 1.17.4.2), encoded by k141_11_55 or k141_79_81 or (k141_11_55 and k141_11_56). KEGG R02022; MetaNetX MNXR104076.
- DCTP + H2O + H+ -> DUTP + Ammonium in the cytosol. DCTP deaminase (EC 3.5.4.13), encoded by k141_58_2. Rhea 22680, 22681; KEGG R02325; MetaNetX MNXR97201.
- DUTP + H2O -> DUMP + H+ + Diphosphate in the cytosol. DUTP diphosphatase (EC 3.6.1.-, 3.6.1.23, 3.6.1.9), encoded by k141_45_50 or k141_48_3 or k141_79_26. Rhea 10248, 10249; KEGG R02100; MetaNetX MNXR97822.
- DUMP + 5,10-Methylenetetrahydrofolate -> 7,8-Dihydrofolate + DTMP in the cytosol. Thymidylate synthase (EC 2.1.1.45), encoded by k141_69_102. Rhea 12104, 12105; KEGG R02101; MetaNetX MNXR104889.
- ATP + DTMP <-> ADP + DTDP in the cytosol. DTMP kinase (EC 2.7.4.12, 2.7.4.13, 2.7.4.9), encoded by k141_64_29. Rhea 13517, 13518; KEGG R02094; MetaNetX MNXR97804.
- ATP + DTDP <-> ADP + DTTP in the cytosol. Nucleoside-diphosphate kinase (ATP:dTDP) (EC 2.7.4.6), encoded by k141_69_41. Rhea 27682, 27683; KEGG R02093; MetaNetX MNXR101937.
- ATP + DUMP <-> ADP + DUDP in the cytosol. Uridylate kinase (dUMP) (EC 2.7.4.13, 2.7.4.4, 2.7.4.9), encoded by k141_64_29 or k141_6_25 or k141_92_53. Rhea 30655, 30656; KEGG R02098; MetaNetX MNXR105160.
- ATP + DUDP <-> ADP + DUTP in the cytosol. Nucleoside-diphosphate kinase (ATP:dUDP) (EC 2.7.4.6), encoded by k141_69_41. Rhea 28582, 28583; KEGG R02331; MetaNetX MNXR101938.
- ATP + DCDP <-> ADP + DCTP in the cytosol. Nucleoside-diphosphate kinase (ATP:dCDP) (EC 2.7.4.6), encoded by k141_69_41. Rhea 27678, 27679; KEGG R02326; MetaNetX MNXR101939.
- DCTP + H2O -> DCMP + H+ + Diphosphate in the cytosol. Nucleoside triphosphate pyrophosphorylase (dctp) (EC 3.6.1.12, 3.6.1.65, 3.6.1.9), encoded by k141_63_4 or k141_76_5. Rhea 22636, 22637; KEGG R01668; MetaNetX MNXR97203.
- ATP + DCMP <-> ADP + DCDP in the cytosol. Cytidylate kinase (dCMP) (EC 2.7.4.13, 2.7.4.14, 2.7.4.25), encoded by k141_6_25. Rhea 25094, 25095; KEGG R01665; MetaNetX MNXR97053.
- CTP + Flavodoxin (reduced) - obsolete -> DCTP + Flavodoxin (oxidized) - obsolete + H2O in the cytosol. Ribonucleoside-triphosphate reductase (CTP) (flavodoxin), encoded by k141_11_55 or (k141_11_55 and k141_11_56). MetaNetX MNXR104077.
- CDP + Reduced thioredoxin -> DCDP + H2O + Oxidized thioredoxin in the cytosol. Ribonucleoside-diphosphate reductase (CDP) (EC 1.17.4.1), encoded by k141_79_81 or k141_93_12 or (k141_93_10 and k141_93_12) or (k141_93_10 and k141_93_12 and k141_93_13). KEGG R02024; MetaNetX MNXR104064.
- CDP + Glutaredoxin (reduced) -> DCDP + Glutaredoxin (oxidized) + H2O in the cytosol. Ribonucleoside-diphosphate reductase (CDP) (glutaredoxin), encoded by k141_93_10 and k141_93_12. MetaNetX MNXR104065.
- ATP + DAMP <-> ADP + DADP in the cytosol. Deoxyadenylate kinase (EC 2.7.4.11, 2.7.4.13, 2.7.4.3), encoded by k141_69_41. Rhea 23100, 23101; KEGG R01547; MetaNetX MNXR96117.
- ATP + DADP <-> ADP + DATP in the cytosol. Nucleoside-diphosphate kinase (ATP:dADP) (EC 2.7.4.6), encoded by k141_69_41. Rhea 27674, 27675; KEGG R01137; MetaNetX MNXR101940.
- DATP + H2O + H+ -> DITP(4-) + Ammonium in the cytosol. DATP amine hydrolysis (spontaneous), spontaneous (no gene). MetaNetX MNXR97174.
- DITP(4-) + H2O -> DIMP C10H12N4O7P + H+ + Diphosphate in the cytosol. Nucleoside triphosphate pyrophosphorylase (ditp) (EC 3.6.1.-, 3.6.1.66), encoded by k141_45_50 or k141_79_26. Rhea 28342, 28343; KEGG R03531; MetaNetX MNXR102050.
- DIMP C10H12N4O7P + H2O -> Deoxyinosine + Phosphate in the cytosol. 5'-nucleotidase (dIMP), no gene assigned. Rhea 29383, 29384; MetaNetX MNXR102031.
- 2 GTP -> Cyclic diguanosine monophosphate + 2 Diphosphate in the cytosol. Diguanylate cyclase, encoded by k141_15_10 or k141_15_9 or k141_84_12 or k141_84_6. MetaNetX MNXR97353.
- GTP + 2 H2O -> GMP + 2 H+ + 2 Phosphate in the cytosol. GTP diphosphohydrolase (EC 3.6.1.5), encoded by k141_48_2. MetaNetX MNXR100458.
- ATP + GMP <-> ADP + GDP in the cytosol. Guanylate kinase (GMP:ATP) (EC 2.7.4.8), encoded by k141_31_13. Rhea 20780, 20781; KEGG R00332; MetaNetX MNXR100144.
- GTP + H2O + H+ -> Ammonium + XTP in the cytosol. GTP amine hydrolysis (spontaneous), spontaneous (no gene). MetaNetX MNXR100459.
- H2O + XTP -> H+ + Diphosphate + Xanthosine 5'-phosphate in the cytosol. Nucleoside triphosphate pyrophosphorylase (xtp) (EC 3.6.1.-, 3.6.1.66), encoded by k141_45_50 or k141_79_26. Rhea 28610, 28611; KEGG R02720; MetaNetX MNXR102051.
- Guanine + H2O + H+ -> Ammonium + Xanthine in the cytosol. Guanine deaminase (EC 3.5.4.3), encoded by k141_58_6. Rhea 14665, 14666; KEGG R01676; MetaNetX MNXR100464.
- Guanine + 5-Phospho-alpha-D-ribose 1-diphosphate -> GMP + Diphosphate in the cytosol. Guanine phosphoribosyltransferase (EC 2.4.2.22, 2.4.2.7, 2.4.2.8), encoded by k141_69_118 or k141_92_5. Rhea 25424, 25425; KEGG R01229; MetaNetX MNXR100409.
- H2O + Inosine -> Hypoxanthine + D-Ribose in the cytosol. Inosine hydrolase (EC 3.2.2.1, 3.2.2.2, 3.2.2.8), encoded by k141_15_1 or k141_24_20. Rhea 16657, 16658; KEGG R01770; MetaNetX MNXR100844.
- 5-Phosphoguanylyl(3->5)guanosine + H2O -> 2 GMP + H+ in the cytosol. Linear diguanylate phosphodiesterase, no gene assigned. MetaNetX MNXR101036.
- ATP + GDP <-> ADP + GTP in the cytosol. Nucleoside-diphosphate kinase (ATP:GDP) (EC 2.7.4.6), encoded by k141_69_41. Rhea 27686, 27687; KEGG R00330; MetaNetX MNXR96119.
- ATP + UDP <-> ADP + UTP in the cytosol. Nucleoside-diphosphate kinase (ATP:UDP) (EC 2.7.4.6), encoded by k141_69_41. Rhea 25098, 25099; KEGG R00156; MetaNetX MNXR101935.
- H2O + UTP -> H+ + Diphosphate + UMP in the cytosol. Nucleoside triphosphate pyrophosphorylase (utp) (EC 3.6.1.8, 3.6.1.9), encoded by k141_45_50 or k141_79_26. Rhea 29395, 29396; KEGG R00662; MetaNetX MNXR102055.
- Reduced thioredoxin + UTP -> DUTP + H2O + Oxidized thioredoxin in the cytosol. Ribonucleoside triphosphate reductase  UTP (EC 1.17.4.2), encoded by k141_11_55 or k141_79_81 or (k141_11_55 and k141_11_56). KEGG R02023; MetaNetX MNXR104079.
- Flavodoxin (reduced) - obsolete + UTP -> DUTP + Flavodoxin (oxidized) - obsolete + H2O in the cytosol. Ribonucleoside-triphosphate reductase (UTP) (flavodoxin), encoded by k141_11_55 or (k141_11_55 and k141_11_56). MetaNetX MNXR104080.
- ATP + H+ + Nicotinate D-ribonucleotide <-> Deamino-NAD+ + Diphosphate in the cytosol. Nicotinate-nucleotide adenylyltransferase (EC 2.7.7.1, 2.7.7.18), encoded by k141_37_49. Rhea 22860, 22861; KEGG R03005; MetaNetX MNXR101978.
- GTP + H2O -> GDP + H+ + Phosphate in the cytosol. Nucleoside-triphosphatase (GTP) (EC 3.6.1.15, 3.6.1.5, 3.6.5.1, 3.6.5.2, 3.6.5.3, 3.6.5.4, 3.6.5.5, 3.6.5.6), encoded by k141_32_16 or k141_49_5 or k141_69_55 or (k141_49_5 and k141_49_6). Rhea 19669, 19670; KEGG R00335; MetaNetX MNXR102043.
- GTP + H2O -> GMP + H+ + Diphosphate in the cytosol. Nucleoside triphosphate pyrophosphorylase (gtp) (EC 3.6.1.-, 3.6.1.8, 3.6.1.9), encoded by k141_45_50 or k141_76_5 or k141_79_26 or k141_93_12. Rhea 29391, 29392; KEGG R00426; MetaNetX MNXR102052.
- GTP + H2O -> Guanosine + Inorganic triphosphate in the cytosol. Nucleoside triphosphate tripolyhydrolase, encoded by k141_79_161. Rhea 30559, 30560; MetaNetX MNXR102058.
- H+ + Phosphoenolpyruvate + UDP -> Pyruvate + UTP in the cytosol. Pyruvate kinase(2) (EC 2.7.1.40), encoded by k141_83_37. KEGG R00659; MetaNetX MNXR103372.
- GDP + H+ + Phosphoenolpyruvate -> GTP + Pyruvate in the cytosol. Pyruvate kinase(3) (EC 2.7.1.40), encoded by k141_83_37. Rhea 30295, 30296; KEGG R00430; MetaNetX MNXR100460.
- ADP + Reduced thioredoxin -> DADP + H2O + Oxidized thioredoxin in the cytosol. Ribonucleoside-diphosphate reductase (ADP) (EC 1.17.4.1), encoded by k141_79_81 or k141_93_12 or (k141_93_10 and k141_93_12) or (k141_93_10 and k141_93_12 and k141_93_13). KEGG R02017; MetaNetX MNXR104060.
- ADP + Glutaredoxin (reduced) -> DADP + Glutaredoxin (oxidized) + H2O in the cytosol. Ribonucleoside-diphosphate reductase (ADP) (glutaredoxin), encoded by k141_93_10 and k141_93_12. MetaNetX MNXR104061.
- GDP + Reduced thioredoxin -> DGDP + H2O + Oxidized thioredoxin in the cytosol. Ribonucleoside-diphosphate reductase (GDP) (EC 1.17.4.1), encoded by k141_79_81 or k141_93_12 or (k141_93_10 and k141_93_12) or (k141_93_10 and k141_93_12 and k141_93_13). KEGG R02019; MetaNetX MNXR104062.
- ATP + DGMP <-> ADP + DGDP in the cytosol. Deoxyguanylate kinase (dGMP:ATP) (EC 2.7.4.12, 2.7.4.13, 2.7.4.8), encoded by k141_31_13. Rhea 12697, 12698; KEGG R02090; MetaNetX MNXR97320.
- ATP + DGDP <-> ADP + DGTP in the cytosol. Nucleoside-diphosphate kinase (ATP:dGDP) (EC 2.7.4.6), encoded by k141_69_41. Rhea 27690, 27691; KEGG R01857; MetaNetX MNXR96118.
- DGTP + H2O -> DGMP + H+ + Diphosphate in the cytosol. Nucleoside triphosphate pyrophosphorylase (dgtp) (EC 3.6.1.-, 3.6.1.19, 3.6.1.9), encoded by k141_45_50 or k141_76_5 or k141_79_26. Rhea 28362, 28363; KEGG R01855; MetaNetX MNXR102049.
- DGTP + H2O -> Deoxyguanosine + Inorganic triphosphate in the cytosol. Nucleoside triphosphate tripolyhydrolase (EC 3.1.5.1), encoded by k141_79_161. Rhea 15193, 15194; KEGG R01856; MetaNetX MNXR102057.
- GDP + Glutaredoxin (reduced) -> DGDP + Glutaredoxin (oxidized) + H2O in the cytosol. Ribonucleoside-diphosphate reductase (GDP) (glutaredoxin), encoded by k141_93_10 and k141_93_12. MetaNetX MNXR104063.
- Reduced thioredoxin + UDP -> DUDP + H2O + Oxidized thioredoxin in the cytosol. Ribonucleoside-diphosphate reductase (UDP) (EC 1.17.4.1), encoded by k141_79_81 or k141_93_12 or (k141_93_10 and k141_93_12) or (k141_93_10 and k141_93_12 and k141_93_13). KEGG R02018; MetaNetX MNXR104066.
- Glutaredoxin (reduced) + UDP -> DUDP + Glutaredoxin (oxidized) + H2O in the cytosol. Ribonucleoside-diphosphate reductase (UDP) (glutaredoxin), encoded by k141_93_10 and k141_93_12. MetaNetX MNXR104067.
- ATP + Reduced thioredoxin -> DATP + H2O + Oxidized thioredoxin in the cytosol. Ribonucleoside triphosphate reductase  ATP (EC 1.17.4.2), encoded by k141_11_55 or k141_79_81 or (k141_11_55 and k141_11_56). KEGG R02014; MetaNetX MNXR104070.
- ATP + Flavodoxin (reduced) - obsolete -> DATP + Flavodoxin (oxidized) - obsolete + H2O in the cytosol. Ribonucleoside-triphosphate reductase (ATP) (flavodoxin), encoded by k141_11_55 or (k141_11_55 and k141_11_56). MetaNetX MNXR104071.
- GTP + Reduced thioredoxin -> DGTP + H2O + Oxidized thioredoxin in the cytosol. Ribonucleoside triphosphate reductase  GTP (EC 1.17.4.2), encoded by k141_11_55 or k141_79_81 or (k141_11_55 and k141_11_56). KEGG R02020; MetaNetX MNXR104073.
- Flavodoxin (reduced) - obsolete + GTP -> DGTP + Flavodoxin (oxidized) - obsolete + H2O in the cytosol. Ribonucleoside-triphosphate reductase (GTP) (flavodoxin), encoded by k141_11_55 or (k141_11_55 and k141_11_56). MetaNetX MNXR104074.
- ATP + Thymidine -> ADP + DTMP + H+ in the cytosol. Thymidine kinase (ATP:thymidine) (EC 2.7.1.145, 2.7.1.21), encoded by k141_64_29. Rhea 19129, 19130; KEGG R01567; MetaNetX MNXR104885.
- H2O + Xanthosine -> D-Ribose + Xanthine in the cytosol. Xanthosine hydrolase (EC 3.2.2.1), encoded by k141_24_20. Rhea 27994, 27995; KEGG R02143; MetaNetX MNXR105245.

Genes: k141_32_56, k141_69_41, k141_42_28, k141_68_17, k141_83_38, k141_69_118, k141_92_5, k141_69_90, k141_58_6, k141_84_30, k141_6_25, k141_58_2, k141_31_13, k141_15_10, k141_15_9, k141_84_12, k141_84_6, k141_64_29, k141_86_13, k141_45_50, k141_48_3, k141_79_26, k141_48_2, k141_15_1, k141_24_20, k141_37_49, k141_32_16, k141_49_5, k141_69_55, k141_49_6, k141_79_25, k141_76_5, k141_93_12, k141_63_4, k141_79_161, k141_83_37, k141_79_81, k141_93_10, k141_93_13, k141_11_55, k141_11_56, k141_69_102, k141_92_53, k141_30_37, k141_38_12

Subsystem: Nucleotide Salvage Pathway